One subsystem of Path2Models BMID000000141906, a genome-scale metabolic model of Aggregatibacter actinomycetemcomitans serotype C (strain D11S-1): 7 reactions and 5 genes.
The model assigns no subsystems; reactions are grouped by the KEGG pathway of their KEGG reaction, so a group may be only a fragment of its pathway. Arrows are two-way because the pipeline did not curate directions.

1. D-glyceraldehyde-3-phosphate aldose-ketose-isomerase, EC 5.3.1.1
   glycerone phosphate ⇌ D-glyceraldehyde 3-phosphate  (intracellular)
   Genes: D11S_2097 or MetaCyc_GJBF_2094_MONOMER

2. myo-Inositol:NAD+ 2-oxidoreductase, EC 1.1.1.18
   H(+) + NADH(2-) + 2,4,6/3,5-pentahydroxycyclohexanone ⇌ myo-inositol + NAD(+)  (intracellular)
   Genes: D11S_1813

3. 1D-myo-Inositol 3-phosphate phosphohydrolase, EC 3.1.3.25
   H2O + 1D-myo-inositol 3-phosphate(2-) ⇌ myo-inositol + phosphate  (intracellular)
   Genes: D11S_0882 or MetaCyc_GJBF_882_MONOMER

4. 1D-myo-Inositol 4-phosphate phosphohydrolase, EC 3.1.3.25
   H2O + 1D-myo-inositol 4-phosphate(2-) ⇌ myo-inositol + phosphate  (intracellular)
   Genes: D11S_0882

5. 1D-myo-Inositol 1-phosphate phosphohydrolase, EC 3.1.3.25
   H2O + 1D-myo-inositol 1-phosphate(2-) ⇌ myo-inositol + phosphate  (intracellular)
   Genes: D11S_0882

6. D-chiro-inositol:NAD+ oxidoreductase, EC 1.1.1.18, 1.1.1.n6
   H(+) + NADH(2-) + 2D-2,3,5/4,6-pentahydroxycyclohexanone ⇌ 1D-chiro-inositol + NAD(+)  (intracellular)
   Genes: D11S_1813

7. 1D-myo-inositol-3-phosphate lyase (isomerizing), EC 5.5.1.4
   beta-D-glucose 6-phosphate(2-) ⇌ 1D-myo-inositol 3-phosphate(2-)  (intracellular)

Subsystem: Inositol phosphate metabolism